One subsystem of 4E07 (sirno/niche_expansion_data), a genome-scale metabolic model of an organism or community that the file does not name: 119 reactions and 53 genes.
The model file names no subsystems; reactions are grouped by the subsystem or pathway that their identifiers have in BiGG, VMH, KEGG or MetaCyc, so a group may be only a fragment of its pathway.

reaction | equation | compartment | EC | gene rule | PMID
3-oxoacyl-[acyl-carrier-protein] reductase (n-C4:0) | Acetoacetyl-ACP + H+ + NADPH <=> (3R)-3-Hydroxyacyl-[acyl-carrier protein] + NADP+ | cytosol | 1.1.1.100 | SEED_fig_1060_8_peg_1375 or SEED_fig_1060_8_peg_143 or SEED_fig_1060_8_peg_1519 or SEED_fig_1060_8_peg_426 or SEED_fig_1060_8_peg_4549 | -
3-hydroxyacyl-[acyl-carrier-protein] dehydratase (n-C4:0) | (3R)-3-Hydroxyacyl-[acyl-carrier protein] => But-2-enoyl-[acyl-carrier protein] + H2O | cytosol | 4.2.1.58 | SEED_fig_1060_8_peg_384 or SEED_fig_1060_8_peg_4409 | -
Enoyl-[acyl-carrier-protein] reductase (NADH) (n-C4:0) | But-2-enoyl-[acyl-carrier protein] + H+ + NADH => Butyryl-ACP (n-C4:0ACP) + NAD+ | cytosol | 2.3.1.- | SEED_fig_1060_8_peg_1647 or SEED_fig_1060_8_peg_2095 | -
3-oxoacyl-[acyl-carrier-protein] synthase (n-C6:0) | Butyryl-ACP (n-C4:0ACP) + H+ + Malonyl-[acyl-carrier protein] => 3-Oxohexanoyl-[acyl-carrier protein] + Acyl carrier protein + CO2 | cytosol | 2.3.1.86 | SEED_fig_1060_8_peg_1928 or SEED_fig_1060_8_peg_2783 or SEED_fig_1060_8_peg_383 or SEED_fig_1060_8_peg_4545 or SEED_fig_1060_8_peg_4638 | -
3-oxoacyl-[acyl-carrier-protein] reductase (n-C6:0) | 3-Oxohexanoyl-[acyl-carrier protein] + H+ + NADPH <=> (R)-3-Hydroxyhexanoyl-[acyl-carrier protein] + NADP+ | cytosol | 2.3.1.86 | SEED_fig_1060_8_peg_1375 or SEED_fig_1060_8_peg_143 or SEED_fig_1060_8_peg_1519 or SEED_fig_1060_8_peg_426 or SEED_fig_1060_8_peg_4549 | -
3-hydroxyacyl-[acyl-carrier-protein] dehydratase (n-C6:0) | (R)-3-Hydroxyhexanoyl-[acyl-carrier protein] => H2O + Trans-Hex-2-enoyl-[acyl-carrier protein] | cytosol | 4.2.1.59 | SEED_fig_1060_8_peg_384 or SEED_fig_1060_8_peg_4409 | -
Enoyl-[acyl-carrier-protein] reductase (NADH) (n-C6:0) | H+ + NADH + Trans-Hex-2-enoyl-[acyl-carrier protein] => Hexanoyl-ACP (n-C6:0ACP) + NAD+ | cytosol | 2.3.1.- | SEED_fig_1060_8_peg_1647 or SEED_fig_1060_8_peg_2095 | -
3-oxoacyl-[acyl-carrier-protein] synthase (n-C8:0) | H+ + Hexanoyl-ACP (n-C6:0ACP) + Malonyl-[acyl-carrier protein] => 3-Oxooctanoyl-[acyl-carrier protein] + Acyl carrier protein + CO2 | cytosol | 2.3.1.86 | SEED_fig_1060_8_peg_1928 or SEED_fig_1060_8_peg_2783 or SEED_fig_1060_8_peg_383 or SEED_fig_1060_8_peg_4545 or SEED_fig_1060_8_peg_4638 | -
3-oxoacyl-[acyl-carrier-protein] reductase (n-C8:0) | 3-Oxooctanoyl-[acyl-carrier protein] + H+ + NADPH <=> (R)-3-Hydroxyoctanoyl-[acyl-carrier protein] + NADP+ | cytosol | 2.3.1.86 | SEED_fig_1060_8_peg_1375 or SEED_fig_1060_8_peg_143 or SEED_fig_1060_8_peg_1519 or SEED_fig_1060_8_peg_426 or SEED_fig_1060_8_peg_4549 | -
3-hydroxyacyl-[acyl-carrier-protein] dehydratase (n-C8:0) | (R)-3-Hydroxyoctanoyl-[acyl-carrier protein] => H2O + Trans-Oct-2-enoyl-[acyl-carrier protein] | cytosol | 4.2.1.59 | SEED_fig_1060_8_peg_384 or SEED_fig_1060_8_peg_4409 | -
Enoyl-[acyl-carrier-protein] reductase (NADH) (n-C8:0) | H+ + NADH + Trans-Oct-2-enoyl-[acyl-carrier protein] => NAD+ + Octanoyl-ACP (n-C8:0ACP) | cytosol | 2.3.1.- | SEED_fig_1060_8_peg_1647 or SEED_fig_1060_8_peg_2095 | -
3-oxoacyl-[acyl-carrier-protein] synthase (n-C10:0) | H+ + Malonyl-[acyl-carrier protein] + Octanoyl-ACP (n-C8:0ACP) => 3-Oxodecanoyl-[acyl-carrier protein] + Acyl carrier protein + CO2 | cytosol | 2.3.1.86 | SEED_fig_1060_8_peg_1928 or SEED_fig_1060_8_peg_2783 or SEED_fig_1060_8_peg_383 or SEED_fig_1060_8_peg_4545 or SEED_fig_1060_8_peg_4638 | -
3-oxoacyl-[acyl-carrier-protein] reductase (n-C10:0) | 3-Oxodecanoyl-[acyl-carrier protein] + H+ + NADPH <=> (R)-3-Hydroxydecanoyl-[acyl-carrier protein] + NADP+ | cytosol | 2.3.1.86 | SEED_fig_1060_8_peg_1375 or SEED_fig_1060_8_peg_143 or SEED_fig_1060_8_peg_1519 or SEED_fig_1060_8_peg_426 or SEED_fig_1060_8_peg_4549 | -
3-hydroxyacyl-[acyl-carrier-protein] dehydratase (n-C10:0) | (R)-3-Hydroxydecanoyl-[acyl-carrier protein] => H2O + Trans-Dec-2-enoyl-[acyl-carrier protein] | cytosol | 4.2.1.59 | SEED_fig_1060_8_peg_384 or SEED_fig_1060_8_peg_4409 | -
Enoyl-[acyl-carrier-protein] reductase (NADH) (n-C10:0) | H+ + NADH + Trans-Dec-2-enoyl-[acyl-carrier protein] => Decanoyl-ACP (n-C10:0ACP) + NAD+ | cytosol | 2.3.1.- | SEED_fig_1060_8_peg_1647 or SEED_fig_1060_8_peg_2095 | -
3-oxoacyl-[acyl-carrier-protein] synthase (n-C12:0) | Decanoyl-ACP (n-C10:0ACP) + H+ + Malonyl-[acyl-carrier protein] => 3-Oxododecanoyl-[acyl-carrier protein] + Acyl carrier protein + CO2 | cytosol | 2.3.1.86 | SEED_fig_1060_8_peg_1928 or SEED_fig_1060_8_peg_2783 or SEED_fig_1060_8_peg_383 or SEED_fig_1060_8_peg_4545 or SEED_fig_1060_8_peg_4638 | -
3-oxoacyl-[acyl-carrier-protein] reductase (n-C12:0) | 3-Oxododecanoyl-[acyl-carrier protein] + H+ + NADPH <=> (R)-3-Hydroxydodecanoyl-[acyl-carrier protein] + NADP+ | cytosol | 2.3.1.86 | SEED_fig_1060_8_peg_1375 or SEED_fig_1060_8_peg_143 or SEED_fig_1060_8_peg_1519 or SEED_fig_1060_8_peg_426 or SEED_fig_1060_8_peg_4549 | -
3-hydroxyacyl-[acyl-carrier-protein] dehydratase (n-C12:0) | (R)-3-Hydroxydodecanoyl-[acyl-carrier protein] => H2O + Trans-Dodec-2-enoyl-[acyl-carrier protein] | cytosol | 4.2.1.59 | SEED_fig_1060_8_peg_384 or SEED_fig_1060_8_peg_4409 | -
Enoyl-[acyl-carrier-protein] reductase (NADH) (n-C12:0) | H+ + NADH + Trans-Dodec-2-enoyl-[acyl-carrier protein] => Dodecanoyl-ACP (n-C12:0ACP) + NAD+ | cytosol | 2.3.1.- | SEED_fig_1060_8_peg_1647 or SEED_fig_1060_8_peg_2095 | -
3-oxoacyl-[acyl-carrier-protein] synthase (n-C14:0) | Dodecanoyl-ACP (n-C12:0ACP) + H+ + Malonyl-[acyl-carrier protein] => 3-Oxotetradecanoyl-[acyl-carrier protein] + Acyl carrier protein + CO2 | cytosol | 2.3.1.86 | SEED_fig_1060_8_peg_1928 or SEED_fig_1060_8_peg_2783 or SEED_fig_1060_8_peg_383 or SEED_fig_1060_8_peg_4545 or SEED_fig_1060_8_peg_4638 | -
3-oxoacyl-[acyl-carrier-protein] reductase (n-C14:0) | 3-Oxotetradecanoyl-[acyl-carrier protein] + H+ + NADPH <=> (R)-3-Hydroxytetradecanoyl-[acyl-carrier protein] + NADP+ | cytosol | 2.3.1.86 | SEED_fig_1060_8_peg_1375 or SEED_fig_1060_8_peg_143 or SEED_fig_1060_8_peg_1519 or SEED_fig_1060_8_peg_426 or SEED_fig_1060_8_peg_4549 | -
3-hydroxyacyl-[acyl-carrier-protein] dehydratase (n-C14:0) | (R)-3-Hydroxytetradecanoyl-[acyl-carrier protein] => H2O + Trans-Tetradec-2-enoyl-[acyl-carrier protein] | cytosol | 4.2.1.59 | SEED_fig_1060_8_peg_384 or SEED_fig_1060_8_peg_4409 | -
Enoyl-[acyl-carrier-protein] reductase (NADH) (n-C14:0) | H+ + NADH + Trans-Tetradec-2-enoyl-[acyl-carrier protein] => Myristoyl-ACP (n-C14:0ACP) + NAD+ | cytosol | 2.3.1.- | SEED_fig_1060_8_peg_1647 or SEED_fig_1060_8_peg_2095 | -
3-oxoacyl-[acyl-carrier-protein] synthase (n-C16:0) | H+ + Malonyl-[acyl-carrier protein] + Myristoyl-ACP (n-C14:0ACP) => 3-Oxohexadecanoyl-[acyl-carrier protein] + Acyl carrier protein + CO2 | cytosol | 2.3.1.86 | SEED_fig_1060_8_peg_1928 or SEED_fig_1060_8_peg_2783 or SEED_fig_1060_8_peg_383 or SEED_fig_1060_8_peg_4545 or SEED_fig_1060_8_peg_4638 | -
3-oxoacyl-[acyl-carrier-protein] reductase (n-C16:0) | 3-Oxohexadecanoyl-[acyl-carrier protein] + H+ + NADPH <=> R-3-hydroxypalmitoyl-[acyl-carrier protein] + NADP+ | cytosol | 2.3.1.86 | SEED_fig_1060_8_peg_1375 or SEED_fig_1060_8_peg_143 or SEED_fig_1060_8_peg_1519 or SEED_fig_1060_8_peg_426 or SEED_fig_1060_8_peg_4549 | -
3-hydroxyacyl-[acyl-carrier-protein] dehydratase (n-C16:0) | R-3-hydroxypalmitoyl-[acyl-carrier protein] => H2O + Trans-Hexadec-2-enoyl-[acyl-carrier protein] | cytosol | 4.2.1.59 | SEED_fig_1060_8_peg_384 or SEED_fig_1060_8_peg_4409 | -
Enoyl-[acyl-carrier-protein] reductase (NADH) (n-C16:0) | H+ + NADH + Trans-Hexadec-2-enoyl-[acyl-carrier protein] => NAD+ + Palmitoyl-ACP (n-C16:0ACP) | cytosol | 1.3.1.9 | SEED_fig_1060_8_peg_1647 or SEED_fig_1060_8_peg_2095 | -
3-oxoacyl-[acyl-carrier-protein] synthase (n-C18:0) | H+ + Malonyl-[acyl-carrier protein] + Palmitoyl-ACP (n-C16:0ACP) => 3-Oxooctadecanoyl-[acyl-carrier protein] + Acyl carrier protein + CO2 | cytosol | 2.3.1.41 | SEED_fig_1060_8_peg_1928 or SEED_fig_1060_8_peg_2783 or SEED_fig_1060_8_peg_383 or SEED_fig_1060_8_peg_4545 or SEED_fig_1060_8_peg_4638 | -
3-oxoacyl-[acyl-carrier-protein] reductase (n-C18:0) | 3-Oxooctadecanoyl-[acyl-carrier protein] + H+ + NADPH <=> (R)-3-Hydroxyoctadecanoyl-[acyl-carrier protein] + NADP+ | cytosol | 1.1.1.100 | SEED_fig_1060_8_peg_1375 or SEED_fig_1060_8_peg_143 or SEED_fig_1060_8_peg_1519 or SEED_fig_1060_8_peg_426 or SEED_fig_1060_8_peg_4549 | -
3-hydroxyacyl-[acyl-carrier-protein] dehydratase (n-C18:0) | (R)-3-Hydroxyoctadecanoyl-[acyl-carrier protein] => H2O + Trans-octadec-2-enoyl-[acyl-carrier protein] | cytosol | 4.2.1.61 | SEED_fig_1060_8_peg_384 or SEED_fig_1060_8_peg_4409 | -
Enoyl-[acyl-carrier-protein] reductase (NADH) (n-C18:0) | H+ + NADH + Trans-octadec-2-enoyl-[acyl-carrier protein] => NAD+ + Octadecanoyl-ACP (n-C18:0ACP) | cytosol | 1.3.1.9 | SEED_fig_1060_8_peg_1647 or SEED_fig_1060_8_peg_2095 | -
Enoyl-[acyl-carrier-protein] reductase (NADPH) (n-C18:0) | H+ + NADPH + Trans-octadec-2-enoyl-[acyl-carrier protein] => NADP+ + Octadecanoyl-ACP (n-C18:0ACP) | cytosol | 1.3.1.10 | SEED_fig_1060_8_peg_2095 | -
Acyl-[acyl-carrier-protein] synthetase (n-C14:0) | Acyl carrier protein + ATP + Tetradecanoate (n-C14:0) => AMP + Myristoyl-ACP (n-C14:0ACP) + Diphosphate | cytosol | 6.2.1.20 | SEED_fig_1060_8_peg_4548 | -
Acyl-[acyl-carrier-protein] synthetase  (n-C14:1) | Acyl carrier protein + ATP + Tetradecenoate (n-C14:1) => AMP + Diphosphate + Cis-tetradec-7-enoyl-[acyl-carrier protein] (n-C14:1) | cytosol | 6.2.1.20 | SEED_fig_1060_8_peg_4548 | -
3-oxoacyl-[acyl-carrier-protein] synthase (n-C16:1) | H+ + Malonyl-[acyl-carrier protein] + Cis-tetradec-7-enoyl-[acyl-carrier protein] (n-C14:1) => 3-oxo-cis-palm-9-eoyl-[acyl-carrier protein] + Acyl carrier protein + CO2 | cytosol | 2.3.1.41 | SEED_fig_1060_8_peg_1928 or SEED_fig_1060_8_peg_2783 or SEED_fig_1060_8_peg_383 or SEED_fig_1060_8_peg_4545 or SEED_fig_1060_8_peg_4638 | -
3-oxoacyl-[acyl-carrier-protein] reductase (n-C16:1) | 3-oxo-cis-palm-9-eoyl-[acyl-carrier protein] + H+ + NADPH => (R)-3-hydroxy-cis-palm-9-eoyl-[acyl-carrier protein] + NADP+ | cytosol | 1.1.1.100 | SEED_fig_1060_8_peg_1375 or SEED_fig_1060_8_peg_143 or SEED_fig_1060_8_peg_1519 or SEED_fig_1060_8_peg_426 or SEED_fig_1060_8_peg_4549 | -
3-hydroxyacyl-[acyl-carrier-protein] dehydratase (n-C16:1) | (R)-3-hydroxy-cis-palm-9-eoyl-[acyl-carrier protein] => H2O + Trans-3-cis-9-palmitoleoyl-[acyl-carrier protein] | cytosol | 4.2.1.61 | SEED_fig_1060_8_peg_384 or SEED_fig_1060_8_peg_4409 | -
Enoyl-[acyl-carrier-protein] reductase (NADH) (n-C16:1) | H+ + NADH + Trans-3-cis-9-palmitoleoyl-[acyl-carrier protein] => Cis-hexadec-9-enoyl-[acyl-carrier protein] (n-C16:1) + NAD+ | cytosol | 1.3.1.9 | SEED_fig_1060_8_peg_1647 or SEED_fig_1060_8_peg_2095 | -
3-oxoacyl-[acyl-carrier-protein] synthase (n-C18:1) | H+ + Cis-hexadec-9-enoyl-[acyl-carrier protein] (n-C16:1) + Malonyl-[acyl-carrier protein] => 3-oxo-cis-vacc-11-enoyl-[acyl-carrier protein] + Acyl carrier protein + CO2 | cytosol | 2.3.1.179 | SEED_fig_1060_8_peg_1928 or SEED_fig_1060_8_peg_2783 or SEED_fig_1060_8_peg_383 or SEED_fig_1060_8_peg_4545 or SEED_fig_1060_8_peg_4638 | -
3-oxoacyl-[acyl-carrier-protein] reductase (n-C18:1) | 3-oxo-cis-vacc-11-enoyl-[acyl-carrier protein] + H+ + NADPH => (R)-3-hydroxy-cis-vacc-11-enoyl-[acyl-carrier protein] + NADP+ | cytosol | 1.1.1.100 | SEED_fig_1060_8_peg_1375 or SEED_fig_1060_8_peg_143 or SEED_fig_1060_8_peg_1519 or SEED_fig_1060_8_peg_426 or SEED_fig_1060_8_peg_4549 | -
3-hydroxyacyl-[acyl-carrier-protein] dehydratase (n-C18:1) | (R)-3-hydroxy-cis-vacc-11-enoyl-[acyl-carrier protein] => H2O + Trans-3-cis-11-vacceoyl-[acyl-carrier protein] | cytosol | 4.2.1.61 | SEED_fig_1060_8_peg_384 or SEED_fig_1060_8_peg_4409 | -
Enoyl-[acyl-carrier-protein] reductase (NADH) (n-C18:1) | H+ + NADH + Trans-3-cis-11-vacceoyl-[acyl-carrier protein] => NAD+ + Cis-octadec-11-enoyl-[acyl-carrier protein] (n-C18:1) | cytosol | 1.3.1.9 | SEED_fig_1060_8_peg_1647 or SEED_fig_1060_8_peg_2095 | -
Enoyl-[acyl-carrier-protein] reductase (NADPH) (n-C18:1) | H+ + NADPH + Trans-3-cis-11-vacceoyl-[acyl-carrier protein] => NADP+ + Cis-octadec-11-enoyl-[acyl-carrier protein] (n-C18:1) | cytosol | 1.3.1.10 | SEED_fig_1060_8_peg_2095 | -
Acyl-[acyl-carrier-protein] synthetase  (n-C16:0) | Acyl carrier protein + ATP + Hexadecanoate (n-C16:0) => AMP + Palmitoyl-ACP (n-C16:0ACP) + Diphosphate | cytosol | 6.2.1.20 | SEED_fig_1060_8_peg_4548 | -
Acyl-[acyl-carrier-protein] synthetase  (n-C16:1) | Acyl carrier protein + ATP + Hexadecenoate (n-C16:1) => AMP + Cis-hexadec-9-enoyl-[acyl-carrier protein] (n-C16:1) + Diphosphate | cytosol | - | SEED_fig_1060_8_peg_4548 | -
Acyl-[acyl-carrier-protein] synthetase  (n-C18:1) | Acyl carrier protein + ATP + Octadecenoate (n-C18:1) => AMP + Cis-octadec-11-enoyl-[acyl-carrier protein] (n-C18:1) + Diphosphate | cytosol | - | SEED_fig_1060_8_peg_4548 | -
Acyl-[acyl-carrier-protein] synthetase  (n-C18:0) | Acyl carrier protein + ATP + Octadecanoate (n-C18:0) => AMP + Octadecanoyl-ACP (n-C18:0ACP) + Diphosphate | cytosol | 6.2.1.20 | SEED_fig_1060_8_peg_4548 | -
Acyl-[acyl-carrier-protein] synthetase  (n-C12:0) | Acyl carrier protein + ATP + Dodecanoate (n-C12:0) => AMP + Dodecanoyl-ACP (n-C12:0ACP) + Diphosphate | cytosol | 6.2.1. | SEED_fig_1060_8_peg_4548 | -
Acyl-[acyl-carrier-protein] synthetase  (n-C10:0) | Acyl carrier protein + ATP + Decanoate (n-C10:0) => AMP + Decanoyl-ACP (n-C10:0ACP) + Diphosphate | cytosol | 6.2.1.20 | SEED_fig_1060_8_peg_4548 | -
Acyl-[acyl-carrier-protein] synthetase  (n-C8:0) | Acyl carrier protein + ATP + Octanoate (n-C8:0) => AMP + Octanoyl-ACP (n-C8:0ACP) + Diphosphate | cytosol | 6.2.1. | SEED_fig_1060_8_peg_4548 | -
Enoyl-[acyl-carrier-protein] reductase (NADPH) (n-C16:1) | H+ + NADPH + Trans-3-cis-9-palmitoleoyl-[acyl-carrier protein] => Cis-hexadec-9-enoyl-[acyl-carrier protein] (n-C16:1) + NADP+ | cytosol | 1.3.1.10 | SEED_fig_1060_8_peg_2095 | -
Enoyl-[acyl-carrier-protein] reductase (NADPH) (n-C16:0) | H+ + NADPH + Trans-Hexadec-2-enoyl-[acyl-carrier protein] => NADP+ + Palmitoyl-ACP (n-C16:0ACP) | cytosol | 1.3.1.10 | SEED_fig_1060_8_peg_2095 | -
Enoyl-[acyl-carrier-protein] reductase (NADPH) (n-C14:0) | H+ + NADPH + Trans-Tetradec-2-enoyl-[acyl-carrier protein] => Myristoyl-ACP (n-C14:0ACP) + NADP+ | cytosol | 2.3.1.86 | SEED_fig_1060_8_peg_2095 | -
Enoyl-[acyl-carrier-protein] reductase (NADPH) (n-C12:0) | H+ + NADPH + Trans-Dodec-2-enoyl-[acyl-carrier protein] => Dodecanoyl-ACP (n-C12:0ACP) + NADP+ | cytosol | 2.3.1.86 | SEED_fig_1060_8_peg_2095 | -
Enoyl-[acyl-carrier-protein] reductase (NADPH) (n-C10:0) | H+ + NADPH + Trans-Dec-2-enoyl-[acyl-carrier protein] => Decanoyl-ACP (n-C10:0ACP) + NADP+ | cytosol | 2.3.1.86 | SEED_fig_1060_8_peg_2095 | -
Trans-2-decenoyl-ACP isomerase | Trans-Dec-2-enoyl-[acyl-carrier protein] <=> Cis-dec-3-enoyl-[acyl-carrier protein] (n-C10:1) | cytosol | - | SEED_fig_1060_8_peg_384 or SEED_fig_1060_8_peg_4409 | -
3-oxoacyl-[acyl-carrier-protein] synthase (n-C12:1) | Cis-dec-3-enoyl-[acyl-carrier protein] (n-C10:1) + H+ + Malonyl-[acyl-carrier protein] => 3-oxo-cis-dodec-5-enoyl-[acyl-carrier protein] + Acyl carrier protein + CO2 | cytosol | 2.3.1.41 | SEED_fig_1060_8_peg_1928 or SEED_fig_1060_8_peg_2783 or SEED_fig_1060_8_peg_383 or SEED_fig_1060_8_peg_4545 or SEED_fig_1060_8_peg_4638 | -
3-oxoacyl-[acyl-carrier-protein] reductase (n-C12:1) | 3-oxo-cis-dodec-5-enoyl-[acyl-carrier protein] + H+ + NADPH => (R)-3-hydroxy-cis-dodec-5-enoyl-[acyl-carrier protein] + NADP+ | cytosol | 1.1.1.100 | SEED_fig_1060_8_peg_1375 or SEED_fig_1060_8_peg_143 or SEED_fig_1060_8_peg_1519 or SEED_fig_1060_8_peg_426 or SEED_fig_1060_8_peg_4549 | -
3-hydroxyacyl-[acyl-carrier-protein] dehydratase (n-C12:1) | (R)-3-hydroxy-cis-dodec-5-enoyl-[acyl-carrier protein] => H2O + Trans-3-cis-5-dodecenoyl-[acyl-carrier protein] | cytosol | 4.2.1.61 | SEED_fig_1060_8_peg_384 or SEED_fig_1060_8_peg_4409 | -
Enoyl-[acyl-carrier-protein] reductase (NADH) (n-C12:1) | H+ + NADH + Trans-3-cis-5-dodecenoyl-[acyl-carrier protein] => Cis-dodec-5-enoyl-[acyl-carrier protein] (n-C12:1) + NAD+ | cytosol | 1.3.1.9 | SEED_fig_1060_8_peg_1647 or SEED_fig_1060_8_peg_2095 | -
3-oxoacyl-[acyl-carrier-protein] synthase (n-C14:1) | Cis-dodec-5-enoyl-[acyl-carrier protein] (n-C12:1) + H+ + Malonyl-[acyl-carrier protein] => 3-oxo-cis-myristol-7-eoyl-[acyl-carrier protein] + Acyl carrier protein + CO2 | cytosol | 2.3.1.41 | SEED_fig_1060_8_peg_1928 or SEED_fig_1060_8_peg_2783 or SEED_fig_1060_8_peg_383 or SEED_fig_1060_8_peg_4545 or SEED_fig_1060_8_peg_4638 | -
3-oxoacyl-[acyl-carrier-protein] reductase (n-C14:1) | 3-oxo-cis-myristol-7-eoyl-[acyl-carrier protein] + H+ + NADPH => (R)-3-hydroxy-cis-myristol-7-eoyl-[acyl-carrier protein] + NADP+ | cytosol | 1.1.1.100 | SEED_fig_1060_8_peg_1375 or SEED_fig_1060_8_peg_143 or SEED_fig_1060_8_peg_1519 or SEED_fig_1060_8_peg_426 or SEED_fig_1060_8_peg_4549 | -
3-hydroxyacyl-[acyl-carrier-protein] dehydratase (n-C14:1) | (R)-3-hydroxy-cis-myristol-7-eoyl-[acyl-carrier protein] => H2O + Trans-3-cis-7-myristoleoyl-[acyl-carrier protein] | cytosol | 4.2.1.61 | SEED_fig_1060_8_peg_384 or SEED_fig_1060_8_peg_4409 | -
Enoyl-[acyl-carrier-protein] reductase (NADH) (n-C14:1) | H+ + NADH + Trans-3-cis-7-myristoleoyl-[acyl-carrier protein] => NAD+ + Cis-tetradec-7-enoyl-[acyl-carrier protein] (n-C14:1) | cytosol | 1.3.1.9 | SEED_fig_1060_8_peg_1647 or SEED_fig_1060_8_peg_2095 | -
Enoyl-[acyl-carrier-protein] reductase (NADPH) (n-C14:1) | H+ + NADPH + Trans-3-cis-7-myristoleoyl-[acyl-carrier protein] => NADP+ + Cis-tetradec-7-enoyl-[acyl-carrier protein] (n-C14:1) | cytosol | 1.3.1.10 | SEED_fig_1060_8_peg_2095 | -
Enoyl-[acyl-carrier-protein] reductase (NADPH) (n-C12:1) | H+ + NADPH + Trans-3-cis-5-dodecenoyl-[acyl-carrier protein] => Cis-dodec-5-enoyl-[acyl-carrier protein] (n-C12:1) + NADP+ | cytosol | 1.3.1.10 | SEED_fig_1060_8_peg_2095 | -
Enoyl-[acyl-carrier-protein] reductase (NADPH) (n-C8:0) | H+ + NADPH + Trans-Oct-2-enoyl-[acyl-carrier protein] => NADP+ + Octanoyl-ACP (n-C8:0ACP) | cytosol | 2.3.1.86 | SEED_fig_1060_8_peg_2095 | -
Enoyl-[acyl-carrier-protein] reductase (NADPH) (n-C6:0) | H+ + NADPH + Trans-Hex-2-enoyl-[acyl-carrier protein] => Hexanoyl-ACP (n-C6:0ACP) + NADP+ | cytosol | 2.3.1.86 | SEED_fig_1060_8_peg_2095 | -
Enoyl-[acyl-carrier-protein] reductase (NADPH) (n-C4:0) | But-2-enoyl-[acyl-carrier protein] + H+ + NADPH => Butyryl-ACP (n-C4:0ACP) + NADP+ | cytosol | 2.3.1.86 | SEED_fig_1060_8_peg_2095 | -
D-alanine-D-alanine ligase (reversible) | 2 D-Alanine + ATP <=> ADP + D-Alanyl-D-alanine + H+ + Phosphate | cytosol | 6.3.2.4 | SEED_fig_1060_8_peg_1347 | -
UDP-N-acetylmuramoyl-L-alanyl-D-glutamyl-meso-2,6-diaminopimeloyl-D-alanyl-D-alanine synthetase | D-Alanyl-D-alanine + ATP + UDP-N-acetylmuramoyl-L-alanyl-D-gamma-glutamyl-meso-2,6-diaminopimelate => ADP + H+ + Phosphate + UDP-N-acetylmuramoyl-L-alanyl-D-glutamyl-meso-2,6-diaminopimeloyl-D-alanyl-D-alanine | cytosol | 6.3.2.10 | SEED_fig_1060_8_peg_1335 | -
Phospho-N-acetylmuramoyl-pentapeptide-transferase (meso-2,6-diaminopimelate) | Undecaprenyl phosphate + UDP-N-acetylmuramoyl-L-alanyl-D-glutamyl-meso-2,6-diaminopimeloyl-D-alanyl-D-alanine => Undecaprenyl-diphospho-N-acetylmuramoyl-L-alanyl-D-glutamyl-meso-2,6-diaminopimeloyl-D-alanyl-D-alanine + UMP | cytosol | 2.7.8.13 | SEED_fig_1060_8_peg_1336 | -
UDP-N-acetylglucosamine-N-acetylmuramyl-(pentapeptide)pyrophosphoryl-undecaprenol N-acetylglucosamine transferase | UDP-N-acetyl-D-glucosamine + Undecaprenyl-diphospho-N-acetylmuramoyl-L-alanyl-D-glutamyl-meso-2,6-diaminopimeloyl-D-alanyl-D-alanine => H+ + Undecaprenyl-diphospho-N-acetylmuramoyl-(N-acetylglucosamine)-L-ala-D-glu-meso-2,6-diaminopimeloyl-D-ala-D-ala + UDP | cytosol | 2.4.1.227 | SEED_fig_1060_8_peg_1342 | -
Fatty-acid-CoA ligase (decanoate transport via vectoral Co-A coupling) | ATP [cytosol] + CoA [cytosol] + Decanoate (n-C10:0) [periplasm] + H+ [periplasm] => AMP [cytosol] + Decanoyl-CoA (n-C10:0CoA) [cytosol] + H+ [cytosol] + Diphosphate [cytosol] | several | - | SEED_fig_1060_8_peg_1413 or SEED_fig_1060_8_peg_2191 or SEED_fig_1060_8_peg_2247 or SEED_fig_1060_8_peg_3941 or SEED_fig_1060_8_peg_597 or SEED_fig_1060_8_peg_777 or SEED_fig_1060_8_peg_955 | -
Fatty-acid-CoA thioesterase (decanoate) | Decanoyl-CoA (n-C10:0CoA) + H2O => CoA + Decanoate (n-C10:0) + H+ | cytosol | 3.1.2.2 | SEED_fig_1060_8_peg_1957 | -
Fatty-acid-CoA ligase (dodecanoate transport via vectoral Co-A coupling) | ATP [cytosol] + CoA [cytosol] + Dodecanoate (n-C12:0) [periplasm] + H+ [periplasm] => AMP [cytosol] + Dodecanoyl-CoA (n-C12:0CoA) [cytosol] + H+ [cytosol] + Diphosphate [cytosol] | several | - | SEED_fig_1060_8_peg_1413 or SEED_fig_1060_8_peg_2191 or SEED_fig_1060_8_peg_2247 or SEED_fig_1060_8_peg_3941 or SEED_fig_1060_8_peg_597 or SEED_fig_1060_8_peg_777 or SEED_fig_1060_8_peg_955 | -
Fatty-acid-CoA thioesterase (dodecanoate) | Dodecanoyl-CoA (n-C12:0CoA) + H2O => CoA + Dodecanoate (n-C12:0) + H+ | cytosol | 3.1.2.2 | SEED_fig_1060_8_peg_1957 | -
Fatty-acid-CoA ligase (tetradecanoate transport via vectoral Co-A coupling) | ATP [cytosol] + CoA [cytosol] + H+ [periplasm] + Tetradecanoate (n-C14:0) [periplasm] => AMP [cytosol] + H+ [cytosol] + Diphosphate [cytosol] + Tetradecanoyl-CoA (n-C14:0CoA) [cytosol] | several | - | SEED_fig_1060_8_peg_1413 or SEED_fig_1060_8_peg_2191 or SEED_fig_1060_8_peg_2247 or SEED_fig_1060_8_peg_3941 or SEED_fig_1060_8_peg_597 or SEED_fig_1060_8_peg_777 or SEED_fig_1060_8_peg_955 | -
Fatty-acid-CoA thioesterase (tetradecanoate) | H2O + Tetradecanoyl-CoA (n-C14:0CoA) => CoA + H+ + Tetradecanoate (n-C14:0) | cytosol | 3.1.2.2 | SEED_fig_1060_8_peg_1957 or SEED_fig_1060_8_peg_255 | -
Fatty-acid-CoA ligase (tetradecenoate transport via vectoral Co-A coupling) | ATP [cytosol] + CoA [cytosol] + H+ [periplasm] + Tetradecenoate (n-C14:1) [periplasm] => AMP [cytosol] + H+ [cytosol] + Diphosphate [cytosol] + Tetradecenoyl-CoA (n-C14:1CoA) [cytosol] | several | - | SEED_fig_1060_8_peg_2191 or SEED_fig_1060_8_peg_2247 or SEED_fig_1060_8_peg_597 or SEED_fig_1060_8_peg_777 or SEED_fig_1060_8_peg_955 | -
Fatty-acid-CoA thioesterase (tetradecenoate) | H2O + Tetradecenoyl-CoA (n-C14:1CoA) => CoA + H+ + Tetradecenoate (n-C14:1) | cytosol | - | SEED_fig_1060_8_peg_1957 | -
Fatty-acid-CoA ligase (hexadecanoate transport via vectoral Co-A coupling) | ATP [cytosol] + CoA [cytosol] + H+ [periplasm] + Hexadecanoate (n-C16:0) [periplasm] => AMP [cytosol] + H+ [cytosol] + Palmitoyl-CoA (n-C16:0CoA) [cytosol] + Diphosphate [cytosol] | several | - | SEED_fig_1060_8_peg_1413 or SEED_fig_1060_8_peg_2191 or SEED_fig_1060_8_peg_2247 or SEED_fig_1060_8_peg_3941 or SEED_fig_1060_8_peg_597 or SEED_fig_1060_8_peg_777 or SEED_fig_1060_8_peg_955 | -
Fatty-acid-CoA thioesterase (hexadecanoate) | H2O + Palmitoyl-CoA (n-C16:0CoA) => CoA + H+ + Hexadecanoate (n-C16:0) | cytosol | 3.1.2.22 | SEED_fig_1060_8_peg_1957 or SEED_fig_1060_8_peg_255 | -
Fatty-acid-CoA ligase (hexadecenoate transport via vectoral Co-A coupling) | ATP [cytosol] + CoA [cytosol] + H+ [periplasm] + Hexadecenoate (n-C16:1) [periplasm] => AMP [cytosol] + H+ [cytosol] + Hexadecenoyl-CoA (n-C16:1CoA) [cytosol] + Diphosphate [cytosol] | several | - | SEED_fig_1060_8_peg_2191 or SEED_fig_1060_8_peg_2247 or SEED_fig_1060_8_peg_597 or SEED_fig_1060_8_peg_777 or SEED_fig_1060_8_peg_955 | -
Fatty-acid-CoA thioesterase (hexadecenoate) | H2O + Hexadecenoyl-CoA (n-C16:1CoA) => CoA + H+ + Hexadecenoate (n-C16:1) | cytosol | - | SEED_fig_1060_8_peg_1957 or SEED_fig_1060_8_peg_255 | -
Fatty-acid-CoA ligase (octadecanoate transport via vectoral Co-A coupling) | ATP [cytosol] + CoA [cytosol] + H+ [periplasm] + Octadecanoate (n-C18:0) [periplasm] => AMP [cytosol] + H+ [cytosol] + Diphosphate [cytosol] + Stearoyl-CoA (n-C18:0CoA) [cytosol] | several | - | SEED_fig_1060_8_peg_2191 or SEED_fig_1060_8_peg_2247 or SEED_fig_1060_8_peg_597 or SEED_fig_1060_8_peg_777 or SEED_fig_1060_8_peg_955 | -
Fatty-acid-CoA thioesterase (octadecanoate) | H2O + Stearoyl-CoA (n-C18:0CoA) => CoA + H+ + Octadecanoate (n-C18:0) | cytosol | 3.1.2.2 | SEED_fig_1060_8_peg_1957 | -
Fatty-acid-CoA ligase (octadecenoate transport via vectoral Co-A coupling) | ATP [cytosol] + CoA [cytosol] + H+ [periplasm] + Octadecenoate (n-C18:1) [periplasm] => AMP [cytosol] + H+ [cytosol] + Octadecenoyl-CoA (n-C18:1CoA) [cytosol] + Diphosphate [cytosol] | several | - | SEED_fig_1060_8_peg_2191 or SEED_fig_1060_8_peg_2247 or SEED_fig_1060_8_peg_597 or SEED_fig_1060_8_peg_777 or SEED_fig_1060_8_peg_955 | -
Fatty-acid-CoA thioesterase (octadecenoate) | H2O + Octadecenoyl-CoA (n-C18:1CoA) => CoA + H+ + Octadecenoate (n-C18:1) | cytosol | - | SEED_fig_1060_8_peg_1957 | -
Fatty-acid-CoA ligase (hexanoate transport via vectoral Co-A coupling) | ATP [cytosol] + CoA [cytosol] + H+ [periplasm] + Hexanoate (n-C6:0) [periplasm] => AMP [cytosol] + H+ [cytosol] + Hexanoyl-CoA (n-C6:0CoA) [cytosol] + Diphosphate [cytosol] | several | - | SEED_fig_1060_8_peg_1413 or SEED_fig_1060_8_peg_2191 or SEED_fig_1060_8_peg_2247 or SEED_fig_1060_8_peg_3941 or SEED_fig_1060_8_peg_597 or SEED_fig_1060_8_peg_777 or SEED_fig_1060_8_peg_955 | -
Fatty-acid-CoA thioesterase (hexanoate) | H2O + Hexanoyl-CoA (n-C6:0CoA) => CoA + H+ + Hexanoate (n-C6:0) | cytosol | - | SEED_fig_1060_8_peg_1957 | -
Fatty-acid-CoA ligase (octanoate transport via vectoral Co-A coupling) | ATP [cytosol] + CoA [cytosol] + H+ [periplasm] + Octanoate (n-C8:0) [periplasm] => AMP [cytosol] + H+ [cytosol] + Octanoyl-CoA (n-C8:0CoA) [cytosol] + Diphosphate [cytosol] | several | - | SEED_fig_1060_8_peg_1413 or SEED_fig_1060_8_peg_2191 or SEED_fig_1060_8_peg_2247 or SEED_fig_1060_8_peg_3941 or SEED_fig_1060_8_peg_597 or SEED_fig_1060_8_peg_777 or SEED_fig_1060_8_peg_955 | -
Fatty-acid-CoA thioesterase (octanoate) | H2O + Octanoyl-CoA (n-C8:0CoA) => CoA + H+ + Octanoate (n-C8:0) | cytosol | - | SEED_fig_1060_8_peg_1957 | -
Glucosamine-1-phosphate N-acetyltransferase | Acetyl-CoA + D-Glucosamine 1-phosphate => N-Acetyl-D-glucosamine 1-phosphate + CoA + H+ | cytosol | 2.3.1.157 | SEED_fig_1060_8_peg_3215 or SEED_fig_1060_8_peg_4574 | -
UDP-N-acetylglucosamine diphosphorylase | N-Acetyl-D-glucosamine 1-phosphate + H+ + UTP => Diphosphate + UDP-N-acetyl-D-glucosamine | cytosol | 2.7.7.23 | SEED_fig_1060_8_peg_3215 or SEED_fig_1060_8_peg_4574 | -
UDP-N-acetylglucosamine 1-carboxyvinyltransferase | Phosphoenolpyruvate + UDP-N-acetyl-D-glucosamine => Phosphate + UDP-N-acetyl-3-O-(1-carboxyvinyl)-D-glucosamine | cytosol | 2.5.1.7 | SEED_fig_1060_8_peg_1610 | -
UDP-N-acetylenolpyruvoylglucosamine reductase | H+ + NADPH + UDP-N-acetyl-3-O-(1-carboxyvinyl)-D-glucosamine => NADP+ + UDP-N-acetylmuramate | cytosol | 1.3.1.98 | SEED_fig_1060_8_peg_1346 | -
UDP-N-acetylmuramoyl-L-alanine synthetase | L-Alanine + ATP + UDP-N-acetylmuramate => ADP + H+ + Phosphate + UDP-N-acetylmuramoyl-L-alanine | cytosol | 6.3.2.8 | SEED_fig_1060_8_peg_1343 | -
UDP-N-acetylmuramoyl-L-alanyl-D-glutamate synthetase | ATP + D-Glutamate + UDP-N-acetylmuramoyl-L-alanine => ADP + H+ + Phosphate + UDP-N-acetylmuramoyl-L-alanyl-D-glutamate | cytosol | 6.3.2.9 | SEED_fig_1060_8_peg_1337 | -
UDP-N-acetylmuramoyl-L-alanyl-D-glutamyl-meso-2,6-diaminopimelate synthetase | Meso-2,6-Diaminoheptanedioate + ATP + UDP-N-acetylmuramoyl-L-alanyl-D-glutamate => ADP + H+ + Phosphate + UDP-N-acetylmuramoyl-L-alanyl-D-gamma-glutamyl-meso-2,6-diaminopimelate | cytosol | 6.3.2.13 | SEED_fig_1060_8_peg_1334 | -
Alpha-D-glucose cytidylyltransferase | CTP + D-Glucose 1-phosphate + H+ <=> Diphosphate + CDP-glucose | cytosol | 2.7.7.33 | - | -
CDP glucose 4 6 dehydratase | CDP-glucose => H2O + CDP-4-dehydro-6-deoxy-D-glucose | cytosol | 4.2.1.45 | - | -
CDP 4 dehydro 6 deoxyglucose reductase | H+ + NADH + CDP-4-dehydro-6-deoxy-D-glucose => H2O + NAD+ + CDP-4-dehydro-3-6-dideoxy-D-glucose | cytosol | - | - | -
CDP abequose synthase | H+ + NADH + CDP-4-dehydro-3-6-dideoxy-D-glucose => NAD+ + CDP-abequose | cytosol | - | - | -
Glucose-1-phosphate thymidylyltransferase | DTTP + D-Glucose 1-phosphate + H+ => DTDPglucose + Diphosphate | cytosol | 2.7.7.24 | SEED_fig_1060_8_peg_2648 | -
DTDPglucose 4,6-dehydratase | DTDPglucose => DTDP-4-dehydro-6-deoxy-D-glucose + H2O | cytosol | 4.2.1.46 | SEED_fig_1060_8_peg_2620 or SEED_fig_1060_8_peg_2633 or SEED_fig_1060_8_peg_2645 or SEED_fig_1060_8_peg_2655 | -
DTDP-4-dehydrorhamnose 3,5-epimerase | DTDP-4-dehydro-6-deoxy-D-glucose => DTDP-4-dehydro-6-deoxy-L-mannose | cytosol | 5.1.3.13 | SEED_fig_1060_8_peg_2644 | -
DTDP-4-dehydrorhamnose reductase | DTDP-4-dehydro-6-deoxy-L-mannose + H+ + NADPH => DTDP-L-rhamnose + NADP+ | cytosol | 1.1.1.133 | SEED_fig_1060_8_peg_2647 | -
UTP-glucose-1-phosphate uridylyltransferase (irreversible) | D-Glucose 1-phosphate + H+ + UTP => Diphosphate + UDPglucose | cytosol | 2.7.7.9 | SEED_fig_1060_8_peg_2650 | -
UDPglucose 6-dehydrogenase | H2O + 2 NAD+ + UDPglucose => 3 H+ + 2 NADH + UDP-D-glucuronate | cytosol | 1.1.1.22 | SEED_fig_1060_8_peg_3208 or SEED_fig_1060_8_peg_3230 | -
Glutamine-fructose-6-phosphate transaminase | D-Fructose 6-phosphate + L-Glutamine => D-Glucosamine 6-phosphate + L-Glutamate | cytosol | 2.6.1.16 | SEED_fig_1060_8_peg_3216 | -
Phosphoglucosamine mutase | D-Glucosamine 1-phosphate <=> D-Glucosamine 6-phosphate | cytosol | 5.4.2.10 | SEED_fig_1060_8_peg_2632 | -
Glutamate racemase | D-Glutamate <=> L-Glutamate | cytosol | 5.1.1.3 | SEED_fig_1060_8_peg_4477 | -
Myo-inositol 1-phosphatase | H2O + 1D-myo-Inositol 1-phosphate => Myo-Inositol + Phosphate | cytosol | 3.1.3.25 | SEED_fig_1060_8_peg_1162 or SEED_fig_1060_8_peg_3364 or SEED_fig_1060_8_peg_4813 | -
O-antigen Acetyl-Transferase | Acetyl-CoA + Undecaprenyl diphosphate galactose-rhamnose-mannose-abequose => CoA + Undecaprenyl diphosphate galactose-rhamnose-mannose-abequose-acetyl | cytosol | - | - | -
Undecaprenyl-diphosphatase | H2O + Undecaprenyl diphosphate => H+ + Phosphate + Undecaprenyl phosphate | cytosol | - | SEED_fig_1060_8_peg_1902 | -
Undecaprenyl-diphosphatase (periplasm) | H2O + Undecaprenyl diphosphate => H+ + Phosphate + Undecaprenyl phosphate | extracellular space | - | SEED_fig_1060_8_peg_1902 | -
GDP-mannose phyrophosphatase | GDP-D-mannose + H2O => GMP + 2 H+ + D-Mannose 1-phosphate | cytosol | 3.6.1.21 | - | -
Mannose-1-phosphate guanylyltransferase (GDP) | GDP + H+ + D-Mannose 1-phosphate => GDP-D-mannose + Phosphate | cytosol | 2.7.7.22 | SEED_fig_1060_8_peg_1870 | -

Subsystem: Cell Envelope Biosynthesis